One subsystem of blankName (saracardoso/Metabolic_Models), a genome-scale metabolic model of Homo sapiens: 4034 reactions and 586 genes (part 12 of 21).

2068. MAR03020
   (15Z)-tetracosenoyl-CoA [cytosol] -> (15Z)-tetracosenoyl-CoA [peroxisome]
   Genes: ABCD1 Closed in the default model.

2069. MAR03021
   12,15,18,21-tetracosatetraenoyl-CoA [cytosol] -> 12,15,18,21-tetracosatetraenoyl-CoA [peroxisome]
   Genes: ABCD1 Closed in the default model.

2070. MAR03022
   hexacosanoyl-CoA [cytosol] <-> hexacosanoyl-CoA [peroxisome]
   Genes: ABCD1
   Evidence: PMID 18757502

2071. MAR03023
   hexacosenoyl-CoA [cytosol] -> hexacosenoyl-CoA [peroxisome]
   Genes: ABCD1

2072. MAR03024
   (9Z,12Z,15Z,18Z,21Z)-tetracosapentaenoyl-CoA [cytosol] -> (9Z,12Z,15Z,18Z,21Z)-tetracosapentaenoyl-CoA [peroxisome]
   Genes: ABCD1 Closed in the default model.

2073. MAR03025
   (9Z,12Z,15Z,18Z)-tetracosatetraenoyl-CoA [cytosol] -> (9Z,12Z,15Z,18Z)-tetracosatetraenoyl-CoA [peroxisome]
   Genes: ABCD1 Closed in the default model.

2074. MAR03473
   AMP [peroxisome] + ATP [cytosol] -> AMP [cytosol] + ATP [peroxisome]
   Genes: SLC25A17
   Evidence: PMID 16756494, 9874197, 12445829, 14598172, 18406340, 9759482

2075. MAR03947
   H2O2 [cytosol] -> H2O2 [peroxisome] Closed in the default model.

2076. MAR03948
   isopentenyl-pPP [cytosol] <-> isopentenyl-pPP [peroxisome]

2077. MAR04469
   hydroxypyruvate [cytosol] -> hydroxypyruvate [peroxisome] Closed in the default model.

2078. MAR04890
   H2O [cytosol] -> H2O [peroxisome]
   Evidence: PMID 3888072, 4684694 Closed in the default model.

2079. MAR04900
   O2 [cytosol] <-> O2 [peroxisome]

2080. MAR04908
   ADP [cytosol] + ATP [peroxisome] <-> ADP [peroxisome] + ATP [cytosol]
   Genes: NME1-NME2 or NME3 or NME4 or NME5 or NME7 or AK9 or NME6 or NME1 or NME2
   Evidence: PMID 1459, 18406340, 8132483, 14598172

2081. MAR04915
   CoA [cytosol] <-> CoA [peroxisome]
   Evidence: PMID 14598172

2082. MAR04924
   CO2 [cytosol] <-> CO2 [peroxisome]
   Evidence: PMID 3888072, 911815

2083. MAR04945
   formyl-CoA [cytosol] <-> formyl-CoA [peroxisome]
   Evidence: PMID 11300510, 16171773, 18288723, 3768436, 911815

2084. MAR05344
   H+ [cytosol] + Pi [cytosol] -> H+ [peroxisome] + Pi [peroxisome]
   Evidence: PMID 8691743 Closed in the default model.

2085. MAR05346
   PPi [cytosol] <-> PPi [peroxisome]
   Evidence: PMID 3031070, 6253473

2086. MAR05362
   propanoyl-CoA [cytosol] -> propanoyl-CoA [peroxisome] Closed in the default model.

2087. MAR05453
   Na+ [cytosol] -> Na+ [peroxisome] Closed in the default model.

2088. MAR07590
   acylglycerone-phosphate [cytosol] <-> acylglycerone-phosphate [peroxisome]

2089. MAR07596
   alkyl-glycerone-3-phosphate [cytosol] <-> alkyl-glycerone-3-phosphate [peroxisome]

2090. MAR07707
   glyoxalate [cytosol] -> glyoxalate [peroxisome] Closed in the default model.

2091. MAR07771
   NAD+ [peroxisome] -> NAD+ [cytosol] Closed in the default model.

2092. MAR07775
   NADH [cytosol] -> NADH [peroxisome] Closed in the default model.

2093. MAR07777
   NADP+ [peroxisome] -> NADP+ [cytosol]

2094. MAR07779
   NADPH [cytosol] -> NADPH [peroxisome]

2095. MAR07782
   ADP [cytosol] -> ADP [peroxisome] Closed in the default model.

2096. MAR07783
   AMP [cytosol] -> AMP [peroxisome] Closed in the default model.

2097. MAR07785
   ATP [cytosol] -> ATP [peroxisome] Closed in the default model.

2098. MAR07788
   FADH2 [cytosol] -> FADH2 [peroxisome] Closed in the default model.

2099. MAR07790
   FAD [cytosol] -> FAD [peroxisome] Closed in the default model.

2100. MAR08020
   1-piperideine-6-carboxylate [cytosol] -> 1-piperideine-6-carboxylate [peroxisome] Closed in the default model.

2101. MAR08359
   acetaldehyde [cytosol] <-> acetaldehyde [peroxisome]

2102. MAR08414
   O2- [cytosol] <-> O2- [peroxisome]

2103. MAR08754
   hypoxanthine [cytosol] -> hypoxanthine [peroxisome] Closed in the default model.

2104. MAR08756
   ethanol [cytosol] <-> ethanol [peroxisome]

2105. MAR08860
   urate [peroxisome] -> urate [cytosol] Closed in the default model.

2106. MAR08926
   NH3 [cytosol] <-> NH3 [peroxisome]

2107. MAR09181
   D-arginine [cytosol] <-> D-arginine [peroxisome]

2108. MAR09679
   acetate [peroxisome] -> acetate [cytosol] Closed in the default model.

2109. MAR09680
   OAA [peroxisome] <-> OAA [cytosol]

2110. Transport of Oxaloacetate, Proton Symport
   H+ [cytosol] + OAA [cytosol] -> H+ [extracellular] + OAA [extracellular]
   Evidence: PMID 10722937 Closed in the default model.

2111. MAR01090
   acetyl-CoA [cytosol] <-> acetyl-CoA [nucleus]

2112. MAR01095
   H+ [cytosol] <-> H+ [nucleus]

2113. MAR04274
   deamido-NAD [cytosol] -> deamido-NAD [nucleus] Closed in the default model.

2114. MAR04277
   NH3 [cytosol] -> NH3 [nucleus] Closed in the default model.

2115. MAR04535
   CMP-N-acetylneuraminate [cytosol] <-> CMP-N-acetylneuraminate [nucleus]
   Genes: SLC35A1

2116. MAR04893
   H2O [cytosol] <-> H2O [nucleus]

2117. MAR04904
   O2 [cytosol] <-> O2 [nucleus]

2118. MAR04916
   CoA [cytosol] <-> CoA [nucleus]
   Evidence: PMID 14598172

2119. MAR05422
   PPi [cytosol] <-> PPi [nucleus]

2120. MAR05423
   CTP [cytosol] <-> CTP [nucleus]

2121. MAR06617
   thioredoxin [cytosol] -> thioredoxin [nucleus] Closed in the default model.

2122. MAR06619
   oxidized thioredoxin [cytosol] -> oxidized thioredoxin [nucleus] Closed in the default model.

2123. MAR07653
   5-pp-inspP5 [cytosol] -> 5-pp-inspP5 [nucleus] Closed in the default model.

2124. MAR07664
   biocytin [cytosol] -> biocytin [nucleus] Closed in the default model.

2125. MAR07712
   AMP [cytosol] -> AMP [nucleus] Closed in the default model.

2126. MAR07763
   H2O2 [cytosol] <-> H2O2 [nucleus]

2127. MAR07764
   Pi [cytosol] <-> Pi [nucleus]

2128. MAR07765
   SAM [cytosol] <-> SAM [nucleus]

2129. MAR07767
   SAH [cytosol] <-> SAH [nucleus]

2130. MAR07773
   NAD+ [cytosol] -> NAD+ [nucleus] Closed in the default model.

2131. MAR07786
   ATP [cytosol] -> ATP [nucleus] Closed in the default model.

2132. MAR07792
   GTP [cytosol] <-> GTP [nucleus]

2133. MAR07795
   ITP [cytosol] -> ITP [nucleus] Closed in the default model.

2134. MAR07796
   UTP [cytosol] -> UTP [nucleus]
   Genes: (NUP160 and NUP133 and NUP37 and NUP98 and NUP107 and NUP43 and NUP85) or NUP50 or NUP188 or NUP93 or NUP88 or NUP155 or NUP153 or NUP214 or NUP210 or NUP42 or NUP54 or NUP58 or NUP210L or RANBP2 or NUP205 or NUP35 or NUP62CL or NUP62 or LENG9 Closed in the default model.

2135. MAR07855
   dITP [cytosol] -> dITP [nucleus] Closed in the default model.

2136. MAR07857
   dTTP [cytosol] -> dTTP [nucleus] Closed in the default model.

2137. MAR07860
   dCTP [cytosol] <-> dCTP [nucleus]

2138. MAR07877
   dIDP [cytosol] -> dIDP [nucleus] Closed in the default model.

2139. MAR08028
   [protein]-N6,N6,N6-trimethyl-L-lysine [nucleus] -> [protein]-N6,N6,N6-trimethyl-L-lysine [endoplasmic reticulum]

2140. MAR08082
   cGMP [cytosol] -> cGMP [nucleus] Closed in the default model.

2141. MAR08412
   O2- [cytosol] <-> O2- [nucleus]

2142. MAR08639
   DNA [cytosol] <-> DNA [nucleus]
   Genes: NUP160 and TPR and NDC1 and NUP133 and NUP37 and SEH1L and NUP50 and AAAS and NUP188 and RAE1 and NUP93 and NUP88 and NUP98 and NUP107 and NUP155 and GLE1 and NUP43 and NUP153 and NUP85 and NUP214 and NUP210 and NUP42 and NUP54 and NUP58 and RANBP2 and AHCTF1 and NUP205 and SEC13 and DDX19B and NUP35 and POM121 and NUP62

2143. MAR08789
   nicotinamide D-ribonucleotide [cytosol] -> nicotinamide D-ribonucleotide [nucleus] Closed in the default model.

2144. MAR08837
   phosphatidylinositol-4,5-bisphosphate [cytosol] <-> phosphatidylinositol-4,5-bisphosphate [nucleus]

2145. MAR08838
   1-phosphatidyl-1D-myo-inositol-4-phosphate [cytosol] <-> 1-phosphatidyl-1D-myo-inositol-4-phosphate [nucleus]

2146. MAR08839
   1D-myo-inositol-1,3,4,5,6-pentakisphosphate [cytosol] <-> 1D-myo-inositol-1,3,4,5,6-pentakisphosphate [nucleus]

2147. MAR08840
   1D-myo-inositol-1,3,4,6-tetrakisphosphate [cytosol] <-> 1D-myo-inositol-1,3,4,6-tetrakisphosphate [nucleus]

2148. MAR08841
   1D-myo-inositol-1,4-bisphosphate [cytosol] -> 1D-myo-inositol-1,4-bisphosphate [nucleus] Closed in the default model.

2149. MAR08842
   inositol-1-phosphate [cytosol] -> inositol-1-phosphate [nucleus] Closed in the default model.

2150. MAR08843
   myo-inositol-hexakisphosphate [cytosol] -> myo-inositol-hexakisphosphate [nucleus] Closed in the default model.

2151. MAR08844
   1D-myo-inositol-bisdiphosphate-tetrakisphosphate [cytosol] -> 1D-myo-inositol-bisdiphosphate-tetrakisphosphate [nucleus] Closed in the default model.

2152. MAR08845
   triphosphate [cytosol] <-> triphosphate [nucleus]

2153. MAR08909
   IDP [cytosol] -> IDP [nucleus] Closed in the default model.

2154. MAR09673
   tetrahydrobiopterin [nucleus] <-> tetrahydrobiopterin [cytosol]

2155. Transport of 5,6,7,8-Tetrahydrobiopterin
   tetrahydrobiopterin [cytosol] <-> tetrahydrobiopterin [extracellular]
   Evidence: PMID 24870542

2156. MAR09674
   1,2-diacylglycerol-LD-TAG pool [nucleus] -> 1,2-diacylglycerol-LD-TAG pool [cytosol] Closed in the default model.

2157. Diacylglycerol Transport, EC 2.7.1.107
   1,2-diacylglycerol-LD-TAG pool [extracellular] <-> 1,2-diacylglycerol-LD-TAG pool [cytosol]

2158. MAR00769
   glucosylceramide pool [cytosol] -> glucosylceramide pool [lysosome] Closed in the default model.

2159. MAR00791
   D-galactosyl-N-acylsphingosine [cytosol] <-> D-galactosyl-N-acylsphingosine [lysosome]

2160. MAR00796
   SM pool [cytosol] -> SM pool [lysosome] Closed in the default model.

2161. MAR05249
   SM pool [lysosome] -> SM pool [endoplasmic reticulum]

2162. MAR00771
   SM pool [cytosol] <-> SM pool [endoplasmic reticulum]

2163. MAR00798
   sphingosine [cytosol] <-> sphingosine [lysosome]

2164. MAR00802
   globotriaosylceramide [cytosol] -> globotriaosylceramide [lysosome] Closed in the default model.

2165. MAR00831
   GM1 [cytosol] -> GM1 [lysosome] Closed in the default model.

2166. MAR00913
   psychosine [cytosol] <-> psychosine [lysosome]

2167. MAR00929
   PAPS [cytosol] -> PAPS [lysosome] Closed in the default model.

2168. MAR02087
   4-hydroxy-17beta-estradiol [cytosol] -> 4-hydroxy-17beta-estradiol [lysosome] Closed in the default model.

2169. MAR02090
   17beta-estradiol-3,4-semiquinone [cytosol] -> 17beta-estradiol-3,4-semiquinone [lysosome] Closed in the default model.

2170. MAR02101
   17beta-estradiol-2,3-semiquinone [cytosol] -> 17beta-estradiol-2,3-semiquinone [lysosome] Closed in the default model.

2171. MAR03987
   chitobiose [extracellular] -> chitobiose [lysosome]
   Evidence: PMID 17267599

2172. MAR04887
   H2O [cytosol] -> H2O [lysosome]
   Evidence: PMID 3888072, 4684694

2173. MAR04907
   ADP [lysosome] + ATP [cytosol] -> ADP [cytosol] + ATP [lysosome]
   Genes: NME1-NME2 or NME3 or NME4 or NME5 or NME7 or AK9 or NME6 or NME1 or NME2
   Evidence: PMID 1459, 18406340, 8132483, 14598172

2174. MAR04962
   N-acetylglucosamine [lysosome] -> N-acetylglucosamine [cytosol]
   Evidence: PMID 3988731, 6706970, 7050120

2175. MAR04960
   N-acetylglucosamine [cytosol] -> N-acetylglucosamine [endoplasmic reticulum]
   Evidence: PMID 3988731, 6706970, 7050120 Closed in the default model.

2176. MAR05047
   Pi [lysosome] -> Pi [cytosol]
   Genes: SLC25A19
   Evidence: PMID 8691743

2177. MAR05048
   arginine [lysosome] -> arginine [cytosol]
   Genes: SLC36A1
   Evidence: PMID 17466261, 7718542, 10049700, 10072483, 10391915, 10574970, 11004451, 11311135, 11389679, 11557028, 11564694, 11742812, 11827462, 12117417, 12824232, 14574404, 14770310, 7690540, 9751058, 9759917, 12883891, 16288981, 1904693, 4424190, 6432599, 9868191, 15465786, 16082501

2178. MAR05049
   asparagine [lysosome] -> asparagine [cytosol]
   Genes: SLC36A1
   Evidence: PMID 11452978

2179. MAR05050
   aspartate [lysosome] -> aspartate [cytosol]
   Genes: SLC36A1

2180. MAR05051
   cysteine [lysosome] -> cysteine [cytosol]
   Genes: SLC36A1
   Evidence: PMID 911815

2181. MAR05052
   glutamine [lysosome] -> glutamine [cytosol]
   Genes: SLC36A1
   Evidence: PMID 11311135, 11742806, 15280038, 16785209, 9829974

2182. MAR05053
   glycine [lysosome] -> glycine [cytosol]
   Genes: SLC36A1
   Evidence: PMID 16171773, 911815 Closed in the default model.

2183. MAR05054
   histidine [lysosome] -> histidine [cytosol]
   Genes: SLC36A1
   Evidence: PMID 14770310, 11004451, 15465786, 16082501, 17466261, 7718542, 10049700, 10072483, 10391915, 10574970, 11311135, 11389679, 11557028, 11564694, 11742812, 11827462, 12117417, 12824232, 14574404, 7690540, 9751058, 9759917, 12883891, 16288981, 1904693, 4424190, 6432599, 9868191 Closed in the default model.

2184. MAR05055
   leucine [lysosome] -> leucine [cytosol]
   Genes: SLC36A1
   Evidence: PMID 911815, 12930836, 16288981

2185. MAR05056
   lysine [lysosome] -> lysine [cytosol]
   Genes: SLC36A1
   Evidence: PMID 17466261, 7718542, 10049700, 10072483, 10391915, 10574970, 11004451, 11311135, 11389679, 11557028, 11564694, 11742812, 11827462, 12117417, 12824232, 14574404, 14770310, 7690540, 9751058, 9759917, 12883891, 16288981, 1904693, 4424190, 6432599, 9868191, 15465786, 16082501

2186. MAR05057
   methionine [lysosome] -> methionine [cytosol]
   Genes: SLC36A1
   Evidence: PMID 12930836, 16288981, 911815, 10049700, 10574970, 11389679, 11557028, 11564694, 12824232, 14574404

2187. MAR05058
   phenylalanine [lysosome] -> phenylalanine [cytosol]
   Genes: SLC36A1
   Evidence: PMID 10049700, 10574970, 11389679, 11557028, 11564694, 12824232, 14574404

2188. MAR05059
   proline [lysosome] -> proline [cytosol]
   Genes: SLC36A1
   Evidence: PMID 11004451, 911815 Closed in the default model.

2189. MAR05060
   serine [lysosome] -> serine [cytosol]
   Genes: SLC36A1
   Evidence: PMID 11004451, 911815

2190. MAR05061
   tryptophan [lysosome] -> tryptophan [cytosol]
   Genes: SLC36A1

2191. MAR05062
   tyrosine [lysosome] -> tyrosine [cytosol]
   Genes: OCA2 or SLC36A1
   Evidence: PMID 12930836, 16288981, 911815, 10049700, 10574970, 11389679, 11557028, 11564694, 12824232, 14574404

2192. MAR05063
   valine [lysosome] -> valine [cytosol]
   Genes: SLC36A1

2193. MAR05064
   alanine [lysosome] -> alanine [cytosol]
   Genes: SLC36A1
   Evidence: PMID 4684694, 911815 Closed in the default model.

2194. MAR05065
   isoleucine [lysosome] -> isoleucine [cytosol]
   Genes: SLC36A1
   Evidence: PMID 11004451, 11078698, 11311135, 11742806, 16785209, 911815

2195. MAR05066
   threonine [lysosome] -> threonine [cytosol]
   Genes: SLC36A1
   Evidence: PMID 911815

2196. MAR05067
   glutamate [lysosome] -> glutamate [cytosol]
   Genes: SLC36A1

2197. MAR05226
   GM2A [cytosol] -> GM2A [lysosome] Closed in the default model.

2198. MAR05228
   apocytochrome-C [cytosol] -> apocytochrome-C [lysosome] Closed in the default model.

2199. MAR05230
   LPL [cytosol] -> LPL [lysosome] Closed in the default model.

2200. MAR07199
   [protein]-L-serine [cytosol] -> [protein]-L-serine [lysosome] Closed in the default model.

2201. MAR07198
   [protein]-L-serine [lysosome] <-> [protein]-L-serine [endoplasmic reticulum]

2202. MAR07432
   [protein]-L-serine [Golgi apparatus] <-> [protein]-L-serine [lysosome]

2203. MAR07252
   D-xylose [lysosome] -> D-xylose [cytosol]

2204. MAR08867
   D-xylose [cytosol] <-> D-xylose [extracellular]
   Genes: SLC2A3

2205. MAR07283
   [protein]-L-asparagine [cytosol] -> [protein]-L-asparagine [lysosome] Closed in the default model.

2206. MAR07284
   [protein]-L-asparagine [lysosome] <-> [protein]-L-asparagine [endoplasmic reticulum]

2207. MAR07430
   mannose [lysosome] -> mannose [cytosol]

2208. MAR04973
   mannose [cytosol] <-> mannose [extracellular]
   Genes: SLC2A3 or SLC2A1 or SLC2A2
   Evidence: PMID 12750891

2209. MAR04975
   mannose [extracellular] + Na+ [extracellular] -> mannose [cytosol] + Na+ [cytosol]
   Genes: SLC5A9 Closed in the default model.

2210. MAR07470
   UDP-N-acetyl-D-galactosamine [cytosol] -> UDP-N-acetyl-D-galactosamine [lysosome] Closed in the default model.

2211. MAR07711
   AMP [cytosol] -> AMP [lysosome] Closed in the default model.

2212. MAR07720
   CMP [cytosol] -> CMP [lysosome] Closed in the default model.

2213. MAR07724
   dTMP [cytosol] -> dTMP [lysosome] Closed in the default model.

2214. MAR07730
   CoA [cytosol] -> CoA [lysosome] Closed in the default model.

2215. MAR07732
   dephospho-CoA [cytosol] -> dephospho-CoA [lysosome] Closed in the default model.

2216. MAR07762
   H2O2 [cytosol] -> H2O2 [lysosome] Closed in the default model.

2217. MAR07799
   ATP [cytosol] + 3 H+ [cytosol] + H2O [cytosol] -> ADP [cytosol] + 4 H+ [lysosome] + Pi [cytosol]
   Genes: ATP6V0A1 or ATP6V1H or ATP6AP1 or ATP6V0A4 or TCIRG1 or ATP6V0B or ATP6V0D2 or ATP6V0D1 or ATP6V0A2 or ATP6V0C Closed in the default model.

2218. MAR07907
   de-Fuc form of PA6 [extracellular] -> de-Fuc form of PA6 [lysosome] Closed in the default model.

2219. MAR07927
   10-formyl-THF [cytosol] <-> 10-formyl-THF [lysosome]

2220. MAR08118
   pentaglutamyl-folate(DHF) [cytosol] -> pentaglutamyl-folate(DHF) [lysosome] Closed in the default model.

2221. MAR08131
   dihydrofolate [cytosol] <-> dihydrofolate [lysosome]

2222. MAR08196
   beta-GalNAc-globoside [cytosol] -> beta-GalNAc-globoside [lysosome] Closed in the default model.

2223. MAR08200
   alpha-GalNAc-globoside [cytosol] -> alpha-GalNAc-globoside [lysosome] Closed in the default model.

2224. MAR08203
   globoside [cytosol] <-> globoside [lysosome]

2225. MAR08208
   sulfatide galactocerebroside [cytosol] -> sulfatide galactocerebroside [lysosome] Closed in the default model.

2226. MAR08216
   digalactosylceramide [cytosol] -> digalactosylceramide [lysosome] Closed in the default model.

2227. MAR08370
   N-acetylgalactosamine [lysosome] -> N-acetylgalactosamine [cytosol]

2228. MAR08193
   N-acetylgalactosamine [cytosol] -> N-acetylgalactosamine [Golgi apparatus] Closed in the default model.

2229. N-Acetylgalactosamine Export
   N-acetylgalactosamine [cytosol] -> N-acetylgalactosamine [extracellular]
   Evidence: PMID 25901891

2230. MAR08588
   maltose [cytosol] -> maltose [lysosome] Closed in the default model.

2231. MAR08590
   maltotriose [cytosol] -> maltotriose [lysosome] Closed in the default model.

2232. MAR08753
   methanol [cytosol] -> methanol [lysosome] Closed in the default model.

2233. MAR08765
   galactose [lysosome] -> galactose [cytosol]

2234. MAR04858
   galactose [cytosol] -> galactose [extracellular]
   Genes: SLC2A3 or SLC2A1 or SLC2A8 or SLC2A2 or SLC2A10
   Evidence: PMID 11780753, 11882499, 12750891, 16669350, 1701966, 3399500 Closed in the default model.

2235. MAR08876
   galactose [extracellular] + Na+ [extracellular] -> galactose [cytosol] + Na+ [cytosol]
   Genes: SLC5A9 Closed in the default model.

2236. D-Galactose Transport via Proton Symport, EC 2.4.1.92
   galactose [extracellular] + 2 H+ [extracellular] <-> galactose [cytosol] + 2 H+ [cytosol]
   Genes: SLC5A1
   Evidence: PMID 11024018, 11034615, 12748858, 2490366, 8063771

2237. MAR08877
   galactose [extracellular] + 2 Na+ [extracellular] -> galactose [cytosol] + 2 Na+ [cytosol]
   Genes: SLC5A1 Closed in the default model.

2238. Transport of D-Galactose from Extracellular Space to Cytosol of Mucosal Cells in Small Intestine
   ATP [cytosol] + galactose [extracellular] + H2O [cytosol] + 2 Na+ [extracellular] -> ADP [cytosol] + galactose [cytosol] + H+ [cytosol] + 2 Na+ [cytosol] + Pi [cytosol]
   Genes: SLC5A1
   Evidence: PMID 20522896, 14642859 Closed in the default model.

2239. MAR08858
   UDP [cytosol] -> UDP [lysosome] Closed in the default model.

2240. MAR08875
   6-deoxy-L-galactose [lysosome] -> 6-deoxy-L-galactose [cytosol]

2241. MAR08885
   glucose [lysosome] -> glucose [cytosol]

2242. MAR05029
   glucose [cytosol] -> glucose [extracellular]
   Genes: SLC2A3 or SLC2A9 or SLC2A1 or SLC2A11 or SLC2A8 or SLC5A2 or SLC2A5 or SLC2A12 or SLC2A6 or SLC2A2 or SLC2A14 or SLC2A4 or SLC2A7 or SLC2A10
   Evidence: PMID 11780753, 11780754, 11882499, 16314530, 16669350, 9770484 Closed in the default model.

2243. MAR05450
   glucose [extracellular] + Na+ [extracellular] -> glucose [cytosol] + Na+ [cytosol]
   Genes: SLC5A9 or SLC5A2 or SLC5A12 or SLC5A10 or SLC5A11
   Evidence: PMID 12748858 Closed in the default model.

2244. MAR07675
   glucose [cytosol] <-> glucose [Golgi apparatus]
   Genes: SLC2A1

2245. MAR05027
   glucose [cytosol] <-> glucose [endoplasmic reticulum]
   Genes: SLC2A1
   Evidence: PMID 11780753, 11780754, 11882499, 16314530, 16669350, 9770484

2246. Glucose Transport via Membrane Vesicle, EC 3.2.1.31
   glucose [endoplasmic reticulum] -> glucose [extracellular]
   Evidence: PMID 11882499 Closed in the default model.

2247. MAR08884
   glucose [extracellular] + 2 Na+ [extracellular] -> glucose [cytosol] + 2 Na+ [cytosol]
   Genes: SLC5A1 Closed in the default model.

2248. Transport of D-Glucose  via Proton Symport, EC 3.2.1.50
   glucose [extracellular] + 2 H+ [extracellular] -> glucose [cytosol] + 2 H+ [cytosol]
   Genes: SLC5A1
   Evidence: PMID 11024018, 11034615, 12748858, 2490366, 8063771 Closed in the default model.

2249. Transport of D-Glucose from Extracellular Space to Cytosol of Mucosal Cells in Small Intestine
   ATP [cytosol] + glucose [extracellular] + H2O [cytosol] + 2 Na+ [extracellular] -> ADP [cytosol] + glucose [cytosol] + H+ [cytosol] + 2 Na+ [cytosol] + Pi [cytosol]
   Genes: SLC5A1
   Evidence: PMID 20522896, 14642859 Closed in the default model.

2250. MAR08908
   H+ [cytosol] + L-iduronic acid [cytosol] <-> H+ [lysosome] + L-iduronic acid [lysosome]
   Genes: SLC17A5

2251. MAR09672
   fatty acid pool [lysosome] -> fatty acid pool [cytosol]

2252. MAR08720
   fatty acid pool [cytosol] -> fatty acid pool [extracellular] Closed in the default model.

2253. fatty acid pool transport (Cytosol to Peroxisome)
   fatty acid pool [cytosol] <-> fatty acid pool [peroxisome]

2254. MAR00612
   CDP-diacylglycerol-LD-PI pool [lysosome] -> CDP-diacylglycerol-LD-PI pool [endoplasmic reticulum]

2255. MAR04961
   N-acetylglucosamine [lysosome] -> N-acetylglucosamine [endoplasmic reticulum]
   Evidence: PMID 3988731, 6706970, 7050120 Closed in the default model.

2256. MAR05250
   PI pool [lysosome] -> PI pool [endoplasmic reticulum]

2257. MAR00467
   PI pool [cytosol] <-> PI pool [endoplasmic reticulum]

2258. MAR05251
   PC-LD pool [lysosome] -> PC-LD pool [endoplasmic reticulum]

2259. MAR00461
   PC-LD pool [cytosol] <-> PC-LD pool [endoplasmic reticulum]
   Genes: PCTP

2260. MAR05252
   PE-LD pool [lysosome] -> PE-LD pool [endoplasmic reticulum]

2261. Transport of Lysophosphatidylethanolamine
   2 PE-LD pool [cytosol] <-> 2 PE-LD pool [endoplasmic reticulum]
   Genes: FABP1
   Evidence: PMID 9555061, 18511927, 9054409, 9082452, 19019918

2262. MAR05253
   PS-LD pool [lysosome] -> PS-LD pool [endoplasmic reticulum]

2263. MAR00466
   PS-LD pool [cytosol] <-> PS-LD pool [endoplasmic reticulum]

2264. MAR05255
   2-lysolecithin pool [lysosome] -> 2-lysolecithin pool [endoplasmic reticulum]

2265. MAR00462
   2-lysolecithin pool [cytosol] <-> 2-lysolecithin pool [endoplasmic reticulum]

2266. MAR09738
   (10Z)-heptadecenoic acid [lysosome] -> (10Z)-heptadecenoic acid [cytosol] Closed in the default model.

2267. MAR09739
   (11Z,14Z)-eicosadienoic acid [lysosome] -> (11Z,14Z)-eicosadienoic acid [cytosol] Closed in the default model.

2268. MAR09740
   (11Z,14Z,17Z)-eicosatrienoic acid [lysosome] -> (11Z,14Z,17Z)-eicosatrienoic acid [cytosol] Closed in the default model.

2269. MAR09741
   (13Z)-eicosenoic acid [lysosome] -> (13Z)-eicosenoic acid [cytosol] Closed in the default model.

2270. MAR09742
   (13Z)-octadecenoic acid [lysosome] -> (13Z)-octadecenoic acid [cytosol] Closed in the default model.

2271. MAR09743
   (13Z,16Z)-docosadienoic acid [lysosome] -> (13Z,16Z)-docosadienoic acid [cytosol] Closed in the default model.

2272. MAR09744
   (4Z,7Z,10Z,13Z,16Z)-DPA [lysosome] -> (4Z,7Z,10Z,13Z,16Z)-DPA [cytosol] Closed in the default model.

2273. MAR09745
   (6Z,9Z)-octadecadienoic acid [lysosome] -> (6Z,9Z)-octadecadienoic acid [cytosol] Closed in the default model.

2274. MAR09746
   (6Z,9Z,12Z,15Z,18Z)-TPA [lysosome] -> (6Z,9Z,12Z,15Z,18Z)-TPA [cytosol] Closed in the default model.

2275. MAR09747
   (6Z,9Z,12Z,15Z,18Z,21Z)-THA [lysosome] -> (6Z,9Z,12Z,15Z,18Z,21Z)-THA [cytosol] Closed in the default model.

2276. MAR09748
   (7Z)-octadecenoic acid [lysosome] -> (7Z)-octadecenoic acid [cytosol] Closed in the default model.

2277. MAR09749
   (7Z)-tetradecenoic acid [lysosome] -> (7Z)-tetradecenoic acid [cytosol] Closed in the default model.

2278. MAR09750
   (9E)-tetradecenoic acid [lysosome] -> (9E)-tetradecenoic acid [cytosol] Closed in the default model.

2279. MAR09751
   (9Z,12Z,15Z,18Z)-TTA [lysosome] -> (9Z,12Z,15Z,18Z)-TTA [cytosol] Closed in the default model.

2280. MAR09752
   (9Z,12Z,15Z,18Z,21Z)-TPA [lysosome] -> (9Z,12Z,15Z,18Z,21Z)-TPA [cytosol] Closed in the default model.

2281. MAR09753
   10,13,16,19-docosatetraenoic acid [lysosome] -> 10,13,16,19-docosatetraenoic acid [cytosol] Closed in the default model.

2282. MAR09754
   10,13,16-docosatriynoic acid [lysosome] -> 10,13,16-docosatriynoic acid [cytosol] Closed in the default model.

2283. MAR09755
   12,15,18,21-tetracosatetraenoic acid [lysosome] -> 12,15,18,21-tetracosatetraenoic acid [cytosol] Closed in the default model.

2284. MAR09756
   13,16,19-docosatrienoic acid [lysosome] -> 13,16,19-docosatrienoic acid [cytosol] Closed in the default model.

2285. MAR09757
   7-palmitoleic acid [lysosome] -> 7-palmitoleic acid [cytosol] Closed in the default model.

2286. MAR09758
   8,11-eicosadienoic acid [lysosome] -> 8,11-eicosadienoic acid [cytosol] Closed in the default model.

2287. MAR09759
   9-eicosenoic acid [lysosome] -> 9-eicosenoic acid [cytosol] Closed in the default model.

2288. MAR09760
   9-heptadecylenic acid [lysosome] -> 9-heptadecylenic acid [cytosol] Closed in the default model.

2289. MAR09761
   adrenic acid [lysosome] -> adrenic acid [cytosol] Closed in the default model.

2290. MAR09762
   arachidonate [lysosome] -> arachidonate [cytosol] Closed in the default model.

2291. MAR09763
   behenic acid [lysosome] -> behenic acid [cytosol] Closed in the default model.

2292. MAR09764
   cerotic acid [lysosome] -> cerotic acid [cytosol] Closed in the default model.

2293. MAR09765
   cis-cetoleic acid [lysosome] -> cis-cetoleic acid [cytosol] Closed in the default model.

2294. MAR09766
   cis-erucic acid [lysosome] -> cis-erucic acid [cytosol] Closed in the default model.

2295. MAR09767
   cis-gondoic acid [lysosome] -> cis-gondoic acid [cytosol] Closed in the default model.

2296. MAR09768
   cis-vaccenic acid [lysosome] -> cis-vaccenic acid [cytosol] Closed in the default model.

2297. MAR09769
   DHA [lysosome] -> DHA [cytosol] Closed in the default model.

2298. MAR09770
   dihomo-gamma-linolenate [lysosome] -> dihomo-gamma-linolenate [cytosol] Closed in the default model.

2299. MAR09771
   DPA [lysosome] -> DPA [cytosol] Closed in the default model.

2300. MAR09772
   eicosanoate [lysosome] -> eicosanoate [cytosol] Closed in the default model.

2301. MAR09773
   elaidate [lysosome] -> elaidate [cytosol] Closed in the default model.

2302. MAR09774
   EPA [lysosome] -> EPA [cytosol] Closed in the default model.

2303. MAR09775
   gamma-linolenate [lysosome] -> gamma-linolenate [cytosol] Closed in the default model.

2304. MAR09776
   henicosanoic acid [lysosome] -> henicosanoic acid [cytosol] Closed in the default model.

2305. MAR09777
   lauric acid [lysosome] -> lauric acid [cytosol] Closed in the default model.

2306. MAR09778
   lignocerate [lysosome] -> lignocerate [cytosol] Closed in the default model.

2307. MAR09779
   linoleate [lysosome] -> linoleate [cytosol] Closed in the default model.

2308. MAR09780
   linolenate [lysosome] -> linolenate [cytosol] Closed in the default model.

2309. MAR09781
   margaric acid [lysosome] -> margaric acid [cytosol] Closed in the default model.

2310. MAR09782
   mead acid [lysosome] -> mead acid [cytosol] Closed in the default model.

2311. MAR09783
   myristic acid [lysosome] -> myristic acid [cytosol] Closed in the default model.

2312. MAR09784
   nervonic acid [lysosome] -> nervonic acid [cytosol] Closed in the default model.

2313. MAR00339
   ATP [cytosol] + H2O [cytosol] + nervonic acid [cytosol] -> ADP [cytosol] + H+ [cytosol] + nervonic acid [extracellular] + Pi [cytosol]
   Genes: ABCA1

2314. MAR00336
   nervonic acid [extracellular] -> nervonic acid [cytosol]
   Genes: SLC27A6 or FABP3 or SLC27A1 or CD36 or SLC27A3 or FABP2 or FABP1 or FABP7 or FABP5 or SLC27A4 or FABP6 or FABP4 or FABP12 or FABP9 Closed in the default model.

2315. MAR08947, EC 6.2.1.-
   Na+ [extracellular] + nervonic acid [extracellular] -> Na+ [cytosol] + nervonic acid [cytosol]
   Genes: SLC27A6 or SLC27A1 or SLC27A3 or SLC27A4 Closed in the default model.

2316. Transport of 15-Tetracosenoate, Diffusion
   ATP [cytosol] + H2O [cytosol] + nervonic acid [extracellular] -> ADP [cytosol] + H+ [cytosol] + nervonic acid [cytosol] + Pi [cytosol]
   Genes: SLC27A5 or SLC27A6 or SLC27A1 or SLC27A2 or SLC27A3 or SLC27A4
   Evidence: PMID 16868315, 17901542, 16357361, 17495600 Closed in the default model.

2317. MAR09785
   nonadecylic acid [lysosome] -> nonadecylic acid [cytosol] Closed in the default model.

2318. MAR00281
   ATP [cytosol] + H2O [cytosol] + nonadecylic acid [cytosol] -> ADP [cytosol] + H+ [cytosol] + nonadecylic acid [extracellular] + Pi [cytosol]
   Genes: ABCA1 Closed in the default model.

2319. MAR00278
   nonadecylic acid [extracellular] -> nonadecylic acid [cytosol]
   Genes: SLC27A6 or FABP3 or SLC27A1 or CD36 or SLC27A3 or FABP2 or FABP1 or FABP7 or FABP5 or SLC27A4 or FABP6 or FABP4 or FABP12 or FABP9 Closed in the default model.

2320. MAR09786
   oleate [lysosome] -> oleate [cytosol] Closed in the default model.

2321. MAR00265
   ATP [cytosol] + H2O [cytosol] + oleate [cytosol] -> ADP [cytosol] + H+ [cytosol] + oleate [extracellular] + Pi [cytosol]
   Genes: ABCA1
   Evidence: PMID 16858612

2322. MAR00262
   oleate [extracellular] -> oleate [cytosol]
   Genes: SLC27A6 or FABP3 or SLC27A1 or CD36 or SLC27A3 or FABP2 or FABP1 or FABP7 or FABP5 or SLC27A4 or FABP6 or FABP4 or FABP12 or FABP9
   Evidence: PMID 12883891, 12856180, 11023036, 1554704, 18021224, 4553030, 793184, 8725559, 8781017, 12739169 Closed in the default model.

2323. MAR08940, EC 6.2.1.-
   Na+ [extracellular] + oleate [extracellular] -> Na+ [cytosol] + oleate [cytosol]
   Genes: SLC27A6 or SLC27A1 or SLC27A3 or SLC27A4 Closed in the default model.

2324. Uptake of Octadecenoate
   ATP [cytosol] + CoA [cytosol] + oleate [extracellular] -> AMP [cytosol] + oleoyl-CoA [cytosol] + PPi [cytosol]
   Genes: SLC27A4
   Evidence: PMID 10518211, 20086080, 12856180, 26635907 Closed in the default model.

2325. Fatty Acid Intracellular Transport
   oleoyl-CoA [cytosol] -> oleoyl-CoA [peroxisome] Closed in the default model.

2326. Postulated Transport Reaction, EC 2.3.1.86
   oleoyl-CoA [cytosol] <-> oleoyl-CoA [mitochondria]

2327. MAR09787
   omega-3-arachidonic acid [lysosome] -> omega-3-arachidonic acid [cytosol] Closed in the default model.

2328. MAR00359
   ATP [cytosol] + H2O [cytosol] + omega-3-arachidonic acid [cytosol] -> ADP [cytosol] + H+ [cytosol] + omega-3-arachidonic acid [extracellular] + Pi [cytosol]
   Genes: ABCA1 Closed in the default model.

2329. MAR00356
   omega-3-arachidonic acid [extracellular] -> omega-3-arachidonic acid [cytosol]
   Genes: SLC27A6 or FABP3 or SLC27A1 or CD36 or SLC27A3 or FABP2 or FABP1 or FABP7 or FABP5 or SLC27A4 or FABP6 or FABP4 or FABP12 or FABP9

2330. MAR09788
   palmitate [lysosome] -> palmitate [cytosol] Closed in the default model.

2331. MAR09789
   palmitolate [lysosome] -> palmitolate [cytosol] Closed in the default model.

2332. MAR09790
   pentadecylic acid [lysosome] -> pentadecylic acid [cytosol] Closed in the default model.

2333. MAR00215
   ATP [cytosol] + H2O [cytosol] + pentadecylic acid [cytosol] -> ADP [cytosol] + H+ [cytosol] + pentadecylic acid [extracellular] + Pi [cytosol]
   Genes: ABCA1 Closed in the default model.

2334. MAR00212
   pentadecylic acid [extracellular] -> pentadecylic acid [cytosol]
   Genes: SLC27A6 or FABP3 or SLC27A1 or CD36 or SLC27A3 or FABP2 or FABP1 or FABP7 or FABP5 or SLC27A4 or FABP6 or FABP4 or FABP12 or FABP9

2335. MAR09791
   physeteric acid [lysosome] -> physeteric acid [cytosol] Closed in the default model.

2336. MAR00211
   ATP [cytosol] + H2O [cytosol] + physeteric acid [cytosol] -> ADP [cytosol] + H+ [cytosol] + physeteric acid [extracellular] + Pi [cytosol]
   Genes: ABCA1

2337. MAR00208
   physeteric acid [extracellular] -> physeteric acid [cytosol]
   Genes: SLC27A6 or FABP3 or SLC27A1 or CD36 or SLC27A3 or FABP2 or FABP1 or FABP7 or FABP5 or SLC27A4 or FABP6 or FABP4 or FABP12 or FABP9 Closed in the default model.

2338. MAR09792
   stearate [lysosome] -> stearate [cytosol] Closed in the default model.

2339. MAR00253
   ATP [cytosol] + H2O [cytosol] + stearate [cytosol] -> ADP [cytosol] + H+ [cytosol] + Pi [cytosol] + stearate [extracellular]
   Genes: ABCA1
   Evidence: PMID 16858612

2340. MAR00248
   stearate [extracellular] -> stearate [cytosol]
   Genes: SLC27A6 or FABP3 or SLC27A1 or CD36 or SLC27A3 or FABP2 or FABP1 or FABP7 or FABP5 or SLC27A4 or FABP6 or FABP4 or FABP12 or FABP9
   Evidence: PMID 12883891, 12856180, 11023036, 1554704, 18021224, 4553030, 793184, 8725559, 8781017, 12739169 Closed in the default model.

2341. MAR08941, EC 6.2.1.-
   Na+ [extracellular] + stearate [extracellular] -> Na+ [cytosol] + stearate [cytosol]
   Genes: SLC27A6 or SLC27A1 or SLC27A3 or SLC27A4 Closed in the default model.

2342. Uptake of Octadecanoate (N-C18:0)
   ATP [cytosol] + CoA [cytosol] + stearate [extracellular] -> AMP [cytosol] + PPi [cytosol] + stearoyl-CoA [cytosol]
   Evidence: PMID 10518211, 20086080, 12856180, 26635907 Closed in the default model.

2343. Fatty Acid Intracellular Transport, EC 2.4.99.7
   stearoyl-CoA [cytosol] -> stearoyl-CoA [peroxisome] Closed in the default model.

2344. Transport of Stearoyl Coenzyme A from Cytosol to Peroxisomes
   ATP [cytosol] + H2O [cytosol] + stearoyl-CoA [cytosol] -> ADP [cytosol] + H+ [cytosol] + Pi [cytosol] + stearoyl-CoA [peroxisome]
   Genes: ABCD1 Closed in the default model.

2345. MAR09793
   stearidonic acid [lysosome] -> stearidonic acid [cytosol]
   Genes: SLC27A5 Closed in the default model.

2346. MAR00355
   ATP [cytosol] + H2O [cytosol] + stearidonic acid [cytosol] -> ADP [cytosol] + H+ [cytosol] + Pi [cytosol] + stearidonic acid [extracellular]
   Genes: ABCA1

2347. MAR00352
   stearidonic acid [extracellular] -> stearidonic acid [cytosol]
   Genes: SLC27A6 or FABP3 or SLC27A1 or CD36 or SLC27A3 or FABP2 or FABP1 or FABP7 or FABP5 or SLC27A4 or FABP6 or FABP4 or FABP12 or FABP9 Closed in the default model.

2348. MAR09794
   tricosanoic acid [lysosome] -> tricosanoic acid [cytosol] Closed in the default model.

2349. MAR00329
   ATP [cytosol] + H2O [cytosol] + tricosanoic acid [cytosol] -> ADP [cytosol] + H+ [cytosol] + Pi [cytosol] + tricosanoic acid [extracellular]
   Genes: ABCA1

2350. MAR00326
   tricosanoic acid [extracellular] -> tricosanoic acid [cytosol]
   Genes: SLC27A6 or FABP3 or SLC27A1 or CD36 or SLC27A3 or FABP2 or FABP1 or FABP7 or FABP5 or SLC27A4 or FABP6 or FABP4 or FABP12 or FABP9 Closed in the default model.

2351. MAR09795
   tridecylic acid [lysosome] -> tridecylic acid [cytosol] Closed in the default model.

2352. MAR00194
   ATP [cytosol] + H2O [cytosol] + tridecylic acid [cytosol] -> ADP [cytosol] + H+ [cytosol] + Pi [cytosol] + tridecylic acid [extracellular]
   Genes: ABCA1 Closed in the default model.

2353. MAR00191
   tridecylic acid [extracellular] -> tridecylic acid [cytosol]
   Genes: SLC27A6 or FABP3 or SLC27A1 or CD36 or SLC27A3 or FABP2 or FABP1 or FABP7 or FABP5 or SLC27A4 or FABP6 or FABP4 or FABP12 or FABP9 Closed in the default model.

2354. MAR09796
   ximenic acid [lysosome] -> ximenic acid [cytosol] Closed in the default model.

2355. MAR00347
   ATP [cytosol] + H2O [cytosol] + ximenic acid [cytosol] -> ADP [cytosol] + H+ [cytosol] + Pi [cytosol] + ximenic acid [extracellular]
   Genes: ABCA1 Closed in the default model.

2356. MAR00344
   ximenic acid [extracellular] -> ximenic acid [cytosol]
   Genes: SLC27A6 or FABP3 or SLC27A1 or CD36 or SLC27A3 or FABP2 or FABP1 or FABP7 or FABP5 or SLC27A4 or FABP6 or FABP4 or FABP12 or FABP9 Closed in the default model.

2357. MAR00731
   ceramide pool [cytosol] -> ceramide pool [Golgi apparatus]
   Genes: CERT1

2358. MAR00732
   CoA [cytosol] <-> CoA [Golgi apparatus]

2359. MAR00918
   UDP-galactose [cytosol] + UMP [Golgi apparatus] <-> UDP-galactose [Golgi apparatus] + UMP [cytosol]
   Genes: SLC35A3 or SLC35D2 or SLC35B4 or SLC35D2-HSD17B3

2360. MAR07715
   UMP [cytosol] -> UMP [lysosome] Closed in the default model.

2361. MAR07204
   UDP-glucuronate [cytosol] + UMP [Golgi apparatus] <-> UDP-glucuronate [Golgi apparatus] + UMP [cytosol]

Subsystem: Transport reactions